Citrate cycle (TCA cycle) in Gardnerella vaginalis
Subsystem of 2702.456 (emmamglass/bacterialvaginosis_interactions), a genome-scale metabolic model of Gardnerella vaginalis. It holds 3 reactions and 4 genes.
The model file names no subsystems; reactions are grouped by the subsystem or pathway that their identifiers have in BiGG, VMH, KEGG or MetaCyc, so a group may be only a fragment of its pathway.
The model names genes by KEGG entries, such as gva:HMPREF0424_0867. These are probably homologs, not this organism's own genes.

- Succinate + Q ⇌ QH2 + Fumarate in the cytosol. Complex_II (EC 1.3.5.1), encoded by gva:HMPREF0424_0867 or gva:HMPREF0424_0636.
- L-Malate ⇌ H2O + Fumarate in the cytosol. Fumarate Hydratase (EC 4.2.1.2), encoded by ccv:CCV52592_0433.
- L-Malate + NAD ⇌ NADH + Oxaloacetate + H+ in the cytosol. Malate Dehydrogenase (Nad) (EC 1.1.1.299, 1.1.1.37), encoded by gva:HMPREF0424_0584.

Genes: gva:HMPREF0424_0867, gva:HMPREF0424_0636, gva:HMPREF0424_0584, ccv:CCV52592_0433